lane121s003952_megahit (franciscozorrilla/soil_auxo): Transport (part 2 of 2)
Organism: an organism or community that the file does not name
135 reactions and 143 genes.
The model file names no subsystems; reactions are grouped by the subsystem or pathway that their identifiers have in BiGG, VMH, KEGG or MetaCyc, so a group may be only a fragment of its pathway.

70. Lactose transport via ABC system (import)
   ATP [cytosol] + H2O [cytosol] + Lactose [extracellular space] => ADP [cytosol] + H+ [cytosol] + Lactose [cytosol] + Phosphate [cytosol]

71. L-leucine transport via ABC system
   ATP [cytosol] + H2O [cytosol] + L-Leucine [extracellular space] => ADP [cytosol] + H+ [cytosol] + L-Leucine [cytosol] + Phosphate [cytosol]
   Genes: k141_166_flag_0_multi_246_9501_len_122672_126 and k141_166_flag_0_multi_246_9501_len_122672_127 and k141_166_flag_0_multi_246_9501_len_122672_128

72. L leucine reversible transport via proton symport
   H+ [extracellular space] + L-Leucine [extracellular space] => H+ [cytosol] + L-Leucine [cytosol]
   Genes: k141_157_flag_0_multi_231_9842_len_351463_351 or k141_175_flag_0_multi_233_9605_len_199340_24 or k141_94_flag_0_multi_229_0932_len_421713_24

73. Lipoate transport via proton symport
   H+ [extracellular space] + Lipoate [extracellular space] => H+ [cytosol] + Lipoate [cytosol]

74. Laminoribiose transport via ABC-transporter
   ATP [cytosol] + H2O [cytosol] + Laminaribiose [extracellular space] => ADP [cytosol] + H+ [cytosol] + Laminaribiose [cytosol] + Phosphate [cytosol]

75. L lysine transport out via proton antiport reversible
   H+ [extracellular space] + L-Lysine [cytosol] => H+ [cytosol] + L-Lysine [extracellular space]
   Genes: k141_166_flag_0_multi_246_9501_len_122672_75 or k141_184_flag_0_multi_229_9973_len_1007682_70

76. Maltose transport via ABC system, EC 3.6.3.19
   ATP [cytosol] + H2O [cytosol] + Maltose [extracellular space] => ADP [cytosol] + H+ [cytosol] + Maltose [cytosol] + Phosphate [cytosol]
   Genes: k141_181_flag_1_multi_236_9896_len_272653_167 and k141_181_flag_1_multi_236_9896_len_272653_168 and k141_181_flag_1_multi_236_9896_len_272653_169

77. Maltose transport via PEP:Pyr PTS
   Maltose [extracellular space] + Phosphoenolpyruvate [cytosol] => Maltose 6'-phosphate [cytosol] + Pyruvate [cytosol]
   Genes: k141_181_flag_1_multi_236_9896_len_272653_129 and k141_181_flag_1_multi_236_9896_len_272653_130

78. Malate HNa lactate antiporter
   2 H+ [extracellular space] + L-Lactate [cytosol] + L-Malate [extracellular space] + Sodium [cytosol] => 2 H+ [cytosol] + L-Lactate [extracellular space] + L-Malate [cytosol] + Sodium [extracellular space]
   Genes: k141_175_flag_0_multi_233_9605_len_199340_162

79. L malate reversible transport via proton symport
   H+ [extracellular space] + L-Malate [extracellular space] => H+ [cytosol] + L-Malate [cytosol]
   Genes: k141_86_flag_0_multi_220_9784_len_122471_91

80. Namalate symporter
   L-Malate [extracellular space] + Sodium [extracellular space] => L-Malate [cytosol] + Sodium [cytosol]
   Genes: k141_171_flag_0_multi_226_0667_len_171715_37

81. D-mannose transport via PEP:Pyr PTS
   D-Mannose [extracellular space] + Phosphoenolpyruvate [cytosol] => D-Mannose 6-phosphate [cytosol] + Pyruvate [cytosol]
   Genes: k141_181_flag_1_multi_236_9896_len_272653_129 and k141_181_flag_1_multi_236_9896_len_272653_130

82. Melibiose transport (transport mechanism unknown - evidence from biolog data)
   Melibiose [extracellular space] <=> Melibiose [cytosol]

83. L methionine R oxide transport via ABC system
   ATP [cytosol] + H2O [cytosol] + L methionine R oxide [extracellular space] => ADP [cytosol] + H+ [cytosol] + L methionine R oxide [cytosol] + Phosphate [cytosol]
   Genes: (k141_137_flag_0_multi_230_9901_len_278176_105 and k141_86_flag_0_multi_220_9784_len_122471_79) or (k141_87_flag_1_multi_235_9603_len_142086_53 and k141_87_flag_1_multi_235_9603_len_142086_55 and k141_87_flag_1_multi_235_9603_len_142086_56)

84. L methionine S oxide transport via ABC system
   ATP [cytosol] + H2O [cytosol] + L Methionine S oxide [extracellular space] => ADP [cytosol] + H+ [cytosol] + L Methionine S oxide [cytosol] + Phosphate [cytosol]
   Genes: (k141_137_flag_0_multi_230_9901_len_278176_105 and k141_86_flag_0_multi_220_9784_len_122471_79) or (k141_87_flag_1_multi_235_9603_len_142086_53 and k141_87_flag_1_multi_235_9603_len_142086_55 and k141_87_flag_1_multi_235_9603_len_142086_56)

85. L-methionine transport via ABC system
   ATP [cytosol] + H2O [cytosol] + L-Methionine [extracellular space] => ADP [cytosol] + H+ [cytosol] + L-Methionine [cytosol] + Phosphate [cytosol]
   Genes: (k141_137_flag_0_multi_230_9901_len_278176_105 and k141_86_flag_0_multi_220_9784_len_122471_79) or (k141_87_flag_1_multi_235_9603_len_142086_53 and k141_87_flag_1_multi_235_9603_len_142086_55 and k141_87_flag_1_multi_235_9603_len_142086_56)

86. Magnesium transport in/out via permease (no H+)
   Magnesium [cytosol] <=> Magnesium [extracellular space]
   Genes: k141_181_flag_1_multi_236_9896_len_272653_92

87. Mannitol transport via PEP:Pyr PTS
   D-Mannitol [extracellular space] + Phosphoenolpyruvate [cytosol] => D-Mannitol 1-phosphate [cytosol] + Pyruvate [cytosol]
   Genes: k141_181_flag_1_multi_236_9896_len_272653_129 and k141_181_flag_1_multi_236_9896_len_272653_130

88. Manganese transport via ABC system, EC 3.6.3.35
   ATP [cytosol] + H2O [cytosol] + Manganese [extracellular space] => ADP [cytosol] + H+ [cytosol] + Manganese [cytosol] + Phosphate [cytosol]
   Genes: k141_184_flag_0_multi_229_9973_len_1007682_959 or k141_86_flag_0_multi_220_9784_len_122471_97

89. Manganese transport in via proton symport
   H+ [extracellular space] + Manganese [extracellular space] => H+ [cytosol] + Manganese [cytosol]
   Genes: k141_175_flag_0_multi_233_9605_len_199340_65

90. Molybdate transport via ABC system, EC 3.6.3.29
   ATP [cytosol] + H2O [cytosol] + Molybdate [extracellular space] => ADP [cytosol] + H+ [cytosol] + Molybdate [cytosol] + Phosphate [cytosol]
   Genes: k141_94_flag_0_multi_229_0932_len_421713_410 and k141_94_flag_0_multi_229_0932_len_421713_411 and k141_94_flag_0_multi_229_0932_len_421713_412

91. Methanesulfonate transport via ABC system
   ATP [cytosol] + H2O [cytosol] + Methanesulfonate [extracellular space] => ADP [cytosol] + H+ [cytosol] + Methanesulfonate [cytosol] + Phosphate [cytosol]
   Genes: k141_94_flag_0_multi_229_0932_len_421713_264 and k141_99_flag_0_multi_226_8055_len_145127_7

92. Sodium proton antiporter (H:NA is 2)
   2 H+ [extracellular space] + Sodium [cytosol] => 2 H+ [cytosol] + Sodium [extracellular space]
   Genes: k141_157_flag_0_multi_231_9842_len_351463_285

93. Nickel transport via ABC system, EC 3.6.3.24
   ATP [cytosol] + H2O [cytosol] + Nickel [extracellular space] => ADP [cytosol] + H+ [cytosol] + Nickel [cytosol] + Phosphate [cytosol]
   Genes: k141_86_flag_0_multi_220_9784_len_122471_23 or (k141_94_flag_0_multi_229_0932_len_421713_390 and k141_94_flag_0_multi_229_0932_len_421713_391)

94. Octadecenoate transport via proton symport
   H+ [periplasm] + Octadecenoate (n-C18:1) [periplasm] => H+ [cytosol] + Octadecenoate (n-C18:1) [cytosol]

95. Ornithine transport in via proton symport
   H+ [extracellular space] + L Ornithine [extracellular space] => H+ [cytosol] + L Ornithine [cytosol]
   Genes: k141_99_flag_0_multi_226_8055_len_145127_133

96. PIMEtr
   Pimelate [extracellular space] => Pimelate [cytosol]

97. Phosphate transport via ABC system, EC 3.6.3.27
   ATP [cytosol] + H2O [cytosol] + Phosphate [extracellular space] => ADP [cytosol] + H+ [cytosol] + 2 Phosphate [cytosol]
   Genes: k141_87_flag_1_multi_235_9603_len_142086_10 or (k141_161_flag_1_multi_228_8602_len_37658_28 and k141_161_flag_1_multi_228_8602_len_37658_29 and k141_161_flag_1_multi_228_8602_len_37658_30)

98. L-proline transport via ABC system
   ATP [cytosol] + H2O [cytosol] + L-Proline [extracellular space] => ADP [cytosol] + H+ [cytosol] + Phosphate [cytosol] + L-Proline [cytosol]
   Genes: k141_86_flag_0_multi_220_9784_len_122471_97 or (k141_184_flag_0_multi_229_9973_len_1007682_424 and k141_184_flag_0_multi_229_9973_len_1007682_425)

99. Putrescine transport via ABC system, EC 3.6.3.31
   ATP [cytosol] + H2O [cytosol] + Putrescine [extracellular space] => ADP [cytosol] + H+ [cytosol] + Phosphate [cytosol] + Putrescine [cytosol]
   Genes: (k141_138_flag_0_multi_232_9075_len_60339_45 and k141_138_flag_0_multi_232_9075_len_60339_47 and k141_138_flag_0_multi_232_9075_len_60339_9) or (k141_138_flag_0_multi_232_9075_len_60339_44 and k141_138_flag_0_multi_232_9075_len_60339_45 and k141_138_flag_0_multi_232_9075_len_60339_46 and k141_138_flag_0_multi_232_9075_len_60339_47)

100. Riboflavin transport in via proton symport
   H+ [extracellular space] + Riboflavin C17H20N4O6 [extracellular space] => H+ [cytosol] + Riboflavin C17H20N4O6 [cytosol]
   Genes: k141_157_flag_0_multi_231_9842_len_351463_155

101. L-Rhamnose transport (transport mechanism unknown - evidence from biolog data)
   L-Rhamnose [extracellular space] <=> L-Rhamnose [cytosol]

102. L-rhamnose transport (ATP-dependent)
   ATP [cytosol] + H2O [cytosol] + L-Rhamnose [extracellular space] => ADP [cytosol] + H+ [cytosol] + Phosphate [cytosol] + L-Rhamnose [cytosol]
   Genes: k141_171_flag_0_multi_226_0667_len_171715_120 and k141_94_flag_0_multi_229_0932_len_421713_387 and k141_94_flag_0_multi_229_0932_len_421713_388 and k141_99_flag_0_multi_226_8055_len_145127_91

103. Salicin transport via PEP:Pyr PTS
   Phosphoenolpyruvate [cytosol] + Salicin [extracellular space] => Pyruvate [cytosol] + Salicin 6-phosphate [cytosol]
   Genes: k141_181_flag_1_multi_236_9896_len_272653_129 and k141_181_flag_1_multi_236_9896_len_272653_130

104. L serine reversible transport via proton symport
   H+ [extracellular space] + L-Serine [extracellular space] => H+ [cytosol] + L-Serine [cytosol]
   Genes: k141_137_flag_0_multi_230_9901_len_278176_42

105. Sulfate transport in via proton symport
   H+ [extracellular space] + Sulfate [extracellular space] => H+ [cytosol] + Sulfate [cytosol]
   Genes: k141_171_flag_0_multi_226_0667_len_171715_115 or k141_20_flag_0_multi_331_8530_len_7088_8 or k141_99_flag_0_multi_226_8055_len_145127_97

106. Spermidine transport via ABC system, EC 3.6.3.31
   ATP [cytosol] + H2O [cytosol] + Spermidine [extracellular space] => ADP [cytosol] + H+ [cytosol] + Phosphate [cytosol] + Spermidine [cytosol]
   Genes: (k141_138_flag_0_multi_232_9075_len_60339_45 and k141_138_flag_0_multi_232_9075_len_60339_47 and k141_138_flag_0_multi_232_9075_len_60339_9) or (k141_138_flag_0_multi_232_9075_len_60339_44 and k141_138_flag_0_multi_232_9075_len_60339_45 and k141_138_flag_0_multi_232_9075_len_60339_46 and k141_138_flag_0_multi_232_9075_len_60339_47)

107. Sucrose transport via PEP:Pyr PTS
   Phosphoenolpyruvate [cytosol] + Sucrose [extracellular space] => Pyruvate [cytosol] + Sucrose 6-phosphate [cytosol]
   Genes: (k141_181_flag_1_multi_236_9896_len_272653_129 and k141_181_flag_1_multi_236_9896_len_272653_130) or (k141_181_flag_1_multi_236_9896_len_272653_129 and k141_181_flag_1_multi_236_9896_len_272653_130 and k141_99_flag_0_multi_226_8055_len_145127_109)

108. Sulfoacetate transport via ABC system
   ATP [cytosol] + H2O [cytosol] + Sulfoacetate [extracellular space] => ADP [cytosol] + H+ [cytosol] + Phosphate [cytosol] + Sulfoacetate [cytosol]
   Genes: k141_94_flag_0_multi_229_0932_len_421713_264 and k141_99_flag_0_multi_226_8055_len_145127_7

109. Sulfur diffusion
   Sulfur [extracellular space] <=> Sulfur [cytosol]
   Genes: none (spontaneous)

110. Taurine transport via ABC system, EC 3.6.3.36
   ATP [cytosol] + H2O [cytosol] + Taurine [extracellular space] => ADP [cytosol] + H+ [cytosol] + Phosphate [cytosol] + Taurine [cytosol]
   Genes: k141_94_flag_0_multi_229_0932_len_421713_263 or (k141_94_flag_0_multi_229_0932_len_421713_264 and k141_99_flag_0_multi_226_8055_len_145127_7)

111. Thymidine transport in via proton symport
   H+ [extracellular space] + Thymidine [extracellular space] => H+ [cytosol] + Thymidine [cytosol]
   Genes: k141_123_flag_0_multi_227_2416_len_454359_299 or k141_175_flag_0_multi_233_9605_len_199340_45 or k141_184_flag_0_multi_229_9973_len_1007682_230

112. Trehalose transport via PEP:Pyr PTS, EC 2.7.1.69
   Phosphoenolpyruvate [cytosol] + Trehalose [extracellular space] => Pyruvate [cytosol] + Alpha,alpha'-Trehalose 6-phosphate [cytosol]
   Genes: k141_171_flag_0_multi_226_0667_len_171715_91 and k141_181_flag_1_multi_236_9896_len_272653_129 and k141_181_flag_1_multi_236_9896_len_272653_130

113. Urate permease
   H+ [extracellular space] + Urate [extracellular space] => H+ [cytosol] + Urate [cytosol]
   Genes: k141_157_flag_0_multi_231_9842_len_351463_243 or k141_179_flag_1_multi_234_9910_len_312966_308

114. Uracil transport in via proton symport
   H+ [extracellular space] + Uracil [extracellular space] => H+ [cytosol] + Uracil [cytosol]
   Genes: k141_181_flag_1_multi_236_9896_len_272653_290

115. L-valine transport via ABC system
   ATP [cytosol] + H2O [cytosol] + L-Valine [extracellular space] => ADP [cytosol] + H+ [cytosol] + Phosphate [cytosol] + L-Valine [cytosol]
   Genes: k141_166_flag_0_multi_246_9501_len_122672_126 and k141_166_flag_0_multi_246_9501_len_122672_127 and k141_166_flag_0_multi_246_9501_len_122672_128

116. L valine reversible transport via proton symport
   H+ [extracellular space] + L-Valine [extracellular space] => H+ [cytosol] + L-Valine [cytosol]
   Genes: k141_157_flag_0_multi_231_9842_len_351463_351 or k141_175_flag_0_multi_233_9605_len_199340_24 or k141_94_flag_0_multi_229_0932_len_421713_24

117. Xanthine transport in via proton symport
   H+ [extracellular space] + Xanthine [extracellular space] => H+ [cytosol] + Xanthine [cytosol]
   Genes: k141_123_flag_0_multi_227_2416_len_454359_421 or k141_157_flag_0_multi_231_9842_len_351463_243

118. Xylotriose ABC transport
   ATP [cytosol] + H2O [cytosol] + Xylotriose [extracellular space] => ADP [cytosol] + H+ [cytosol] + Phosphate [cytosol] + Xylotriose [cytosol]

119. Oligo-xylan ABC transport
   ATP [cytosol] + H2O [cytosol] + Xylan (4 backbone units, 1 glcur side chain) [extracellular space] => ADP [cytosol] + H+ [cytosol] + Phosphate [cytosol] + Xylan (4 backbone units, 1 glcur side chain) [cytosol]
   Genes: k141_171_flag_0_multi_226_0667_len_171715_119 and k141_171_flag_0_multi_226_0667_len_171715_120 and k141_94_flag_0_multi_229_0932_len_421713_387 and k141_94_flag_0_multi_229_0932_len_421713_388

120. Xylobiose ABC transport
   ATP [cytosol] + H2O [cytosol] + Xylobiose [extracellular space] => ADP [cytosol] + H+ [cytosol] + Phosphate [cytosol] + Xylobiose [cytosol]

121. D-xylose transport via ABC system
   ATP [cytosol] + H2O [cytosol] + D-Xylose [extracellular space] => ADP [cytosol] + H+ [cytosol] + Phosphate [cytosol] + D-Xylose [cytosol]
   Genes: (k141_100_flag_1_multi_231_9834_len_167339_141 and k141_100_flag_1_multi_231_9834_len_167339_143 and k141_184_flag_0_multi_229_9973_len_1007682_248) or (k141_171_flag_0_multi_226_0667_len_171715_119 and k141_171_flag_0_multi_226_0667_len_171715_120 and k141_94_flag_0_multi_229_0932_len_421713_387 and k141_94_flag_0_multi_229_0932_len_421713_388)

122. Facilitated diffusion
   Folate [extracellular space] => Folate [cytosol]

123. Acetoin transport via ABC system
   R Acetoin [extracellular space] + ATP [cytosol] + H2O [cytosol] => R Acetoin [cytosol] + ADP [cytosol] + H+ [cytosol] + Phosphate [cytosol]
   Genes: k141_181_flag_1_multi_236_9896_len_272653_100 and k141_181_flag_1_multi_236_9896_len_272653_98 and k141_181_flag_1_multi_236_9896_len_272653_99 and k141_2_flag_0_multi_218_1195_len_69921_68 and k141_2_flag_0_multi_218_1195_len_69921_69

124. Acetoin efflux  via ABC system
   R Acetoin [cytosol] + ATP [cytosol] + H2O [cytosol] => R Acetoin [extracellular space] + ADP [cytosol] + H+ [cytosol] + Phosphate [cytosol]
   Genes: k141_181_flag_1_multi_236_9896_len_272653_100 and k141_181_flag_1_multi_236_9896_len_272653_98 and k141_181_flag_1_multi_236_9896_len_272653_99 and k141_2_flag_0_multi_218_1195_len_69921_68 and k141_2_flag_0_multi_218_1195_len_69921_69

125. Calcium efflux  via ABC system, EC 3.6.3.8
   ATP [cytosol] + Calcium [cytosol] + H2O [cytosol] => ADP [cytosol] + Calcium [extracellular space] + H+ [cytosol] + Phosphate [cytosol]
   Genes: k141_100_flag_1_multi_231_9834_len_167339_8

126. Citrate transport in via Ca complex
   Calcium [extracellular space] + Citrate [extracellular space] + H+ [extracellular space] => Calcium [cytosol] + Citrate [cytosol] + H+ [cytosol]
   Genes: k141_171_flag_0_multi_226_0667_len_171715_19

127. Calcium transport inout via proton antiporter
   Calcium [cytosol] + H+ [extracellular space] => Calcium [extracellular space] + H+ [cytosol]
   Genes: k141_129_flag_1_multi_228_9660_len_80673_23

128. D-methionine transport via ABC system
   ATP [cytosol] + H2O [cytosol] + D-Methionine [extracellular space] => ADP [cytosol] + H+ [cytosol] + D-Methionine [cytosol] + Phosphate [cytosol]
   Genes: (k141_137_flag_0_multi_230_9901_len_278176_105 and k141_86_flag_0_multi_220_9784_len_122471_79) or (k141_87_flag_1_multi_235_9603_len_142086_53 and k141_87_flag_1_multi_235_9603_len_142086_55 and k141_87_flag_1_multi_235_9603_len_142086_56)

129. Methionine antiporter
   H+ [extracellular space] + D-Methionine [cytosol] => H+ [cytosol] + D-Methionine [extracellular space]

130. Nitrite transport in via proton symport, reversible
   H+ [extracellular space] + Nitrite [extracellular space] => H+ [cytosol] + Nitrite [cytosol]
   Genes: k141_138_flag_0_multi_232_9075_len_60339_25

131. Nitrite transport out via proton antiport
   H+ [extracellular space] + Nitrite [cytosol] => H+ [cytosol] + Nitrite [extracellular space]
   Genes: k141_138_flag_0_multi_232_9075_len_60339_25 or k141_139_flag_1_multi_222_8965_len_51616_59

132. D-ribose transport via ABC system, EC 3.6.3.17
   ATP [cytosol] + H2O [cytosol] + D-Ribose [extracellular space] => ADP [cytosol] + H+ [cytosol] + Phosphate [cytosol] + D-Ribose [cytosol]
   Genes: k141_100_flag_1_multi_231_9834_len_167339_141 or (k141_171_flag_0_multi_226_0667_len_171715_128 and k141_171_flag_0_multi_226_0667_len_171715_129 and k141_171_flag_0_multi_226_0667_len_171715_130 and k141_171_flag_0_multi_226_0667_len_171715_131)

133. D ribose transport out via ABC system
   ATP [cytosol] + H2O [cytosol] + D-Ribose [cytosol] => ADP [cytosol] + H+ [cytosol] + Phosphate [cytosol] + D-Ribose [extracellular space]
   Genes: k141_171_flag_0_multi_226_0667_len_171715_128 and k141_171_flag_0_multi_226_0667_len_171715_129 and k141_171_flag_0_multi_226_0667_len_171715_130 and k141_171_flag_0_multi_226_0667_len_171715_131

134. Zinc transport out via antiport
   H+ [extracellular space] + Potassium [extracellular space] + Zinc [cytosol] => H+ [cytosol] + Potassium [cytosol] + Zinc [extracellular space]
   Genes: k141_175_flag_0_multi_233_9605_len_199340_168

135. Zinc transport via ABC system, EC 3.6.3.5
   ATP [cytosol] + H2O [cytosol] + Zinc [extracellular space] => ADP [cytosol] + H+ [cytosol] + Phosphate [cytosol] + Zinc [cytosol]
   Genes: k141_86_flag_0_multi_220_9784_len_122471_97 or (k141_166_flag_0_multi_246_9501_len_122672_38 and k141_184_flag_0_multi_229_9973_len_1007682_482)